One subsystem of KBase model GCF_000020025.1, a genome-scale metabolic model of Nostoc punctiforme PCC 73102: 5 reactions and 11 genes.
The model file names no subsystems; reactions are grouped by the subsystem or pathway that their identifiers have in BiGG, VMH, KEGG or MetaCyc, so a group may be only a fragment of its pathway.

reaction | equation | compartment | EC | gene rule | PMID
Biotin synthase | S-Adenosyl-L-methionine + S + Dethiobiotin => L-Methionine + H+ + BIOT + 5'-Deoxyadenosine | cytosol | 2.8.1.6 | NPUN_RS29005 | -
2C-methyl-D-erythritol 2,4 cyclodiphosphate dehydratase | NADH + H+ + 2-C-methyl-D-erythritol2-4-cyclodiphosphate => H2O + NAD + 1-Hydroxy-2-methyl-2-butenyl 4-diphosphate | cytosol | - | NPUN_RS25555 | -
thiazole phosphate synthesis | ATP + L-Tyrosine + L-Cysteine + 1-deoxy-D-xylulose5-phosphate => H2O + CO2 + PPi + AMP + L-Alanine + 2 H+ + 4-Methyl-5--2-phosphoethyl-thiazole + 4-Hydroxy-benzylalcohol | cytosol | - | NPUN_RS24995 and NPUN_RS06945 and NPUN_RS20500 and NPUN_RS20095 and NPUN_RS32920 and NPUN_RS10180 and NPUN_RS20190 and NPUN_RS12880 | -
Cobalt-precorrin-2 C(20)-methyltransferase | S-Adenosyl-L-methionine + 2 H+ + Cobalt-precorrin 2 <=> S-Adenosyl-homocysteine + Cobalt-precorrin 3 | cytosol | 2.1.1.151 | NPUN_RS32960 | -
S-adenosylmethione:2-demethylmenaquinone methyltransferase | S-Adenosyl-L-methionine + 2-Demethylmenaquinone 8 => S-Adenosyl-homocysteine + H+ + Menaquinone 8 | cytosol | - | - | -

Subsystem: Cofactor and Prosthetic Group Biosynthesis